One subsystem of 1549812.0 (lanl/friendlyNets), a genome-scale metabolic model of Massilia sp. BSC265: 6 reactions and 7 genes.
The model file names no subsystems; reactions are grouped by the subsystem or pathway that their identifiers have in BiGG, VMH, KEGG or MetaCyc, so a group may be only a fragment of its pathway.

- L-Arabinono-1,4-lactone + H2O → L-Arabinonate + H+ in the cytosol. L-Arabinono-1,4-lactone lactonohydrolase (EC 3.1.1.15), encoded by KFI07447.1.
- L-Arabinonate → 2-Dehydro-3-deoxy-L-pentonate + H2O in the cytosol. L-Arabinonate hydro-lyase (EC 4.2.1.25), encoded by KFI07448.1.
- D-Mucic acid → 5-Dehydro-4-deoxy-D-glucarate + H2O in the cytosol. galactarate hydro-lyase (5-dehydro-4-deoxy-D-glucarate-forming) (EC 4.2.1.42), encoded by KFI06008.1.
- H+ + 5-Dehydro-4-deoxy-D-glucarate → 2,5-Dioxopentanoate + H2O + CO2 in the cytosol. 5-Dehydro-4-deoxy-D-glucarate hydro-lyase (decarboxylating) (EC 4.2.1.41), encoded by KFI05997.1.
- D-Glucarate → 2-Dehydro-3-deoxy-D-glucarate + H2O in the cytosol. D-glucarate hydro-lyase (EC 4.2.1.40), encoded by KFI05829.1 or KFI07168.1 or KFI06572.1.
- D-Glucarate → H2O + 5-Dehydro-4-deoxy-D-glucarate in the cytosol. D-Glucarate hydro-lyase (EC 4.2.1.40), encoded by KFI05829.1 or KFI07168.1 or KFI06572.1.

Subsystem: Ascorbate and aldarate metabolism